SRR9274634.asm1 (Gibbons-Lab/2021_microbiome_course_data): Arginine and proline metabolism
Organism: an organism or community that the file does not name
31 reactions and 20 genes.
The model file names no subsystems; reactions are grouped by the subsystem or pathway that their identifiers have in BiGG, VMH, KEGG or MetaCyc, so a group may be only a fragment of its pathway.

- 4-Aminobutanoate + 2-Oxoglutarate -> L-Glutamate + Succinic semialdehyde in the cytosol. 4-aminobutyrate transaminase (EC 2.6.1.19), encoded by k141_110_24 or k141_115_8.
- Acetyl-CoA + L-Glutamate -> N-Acetyl-L-glutamate + CoA + H+ in the cytosol. N-acetylglutamate synthase (EC 2.3.1.1), encoded by k141_81_13.
- N-Acetyl-L-glutamate + ATP -> N-Acetyl-L-glutamyl 5-phosphate + ADP in the cytosol. Acetylglutamate kinase (EC 2.7.2.8), encoded by k141_255_83.
- N-Acetyl-L-glutamate 5-semialdehyde + NADP+ + Phosphate <-> N-Acetyl-L-glutamyl 5-phosphate + H+ + NADPH in the cytosol. N-acetyl-g-glutamyl-phosphate reductase (EC 1.2.1.38), encoded by k141_115_10.
- N2-Acetyl-L-ornithine + 2-Oxoglutarate <-> N-Acetyl-L-glutamate 5-semialdehyde + L-Glutamate in the cytosol. Acetylornithine transaminase (EC 2.6.1.11), encoded by k141_115_8.
- N-Acetyl-L-glutamate 5-semialdehyde + H2O -> Acetate + L-Glutamate 5-semialdehyde in the cytosol. N-acetylornithine deacetylase, encoded by k141_134_6.
- L-Glutamate 5-semialdehyde -> 1-Pyrroline-5-carboxylate + H2O + H+ in the cytosol. L-glutamate 5-semialdehyde dehydratase (spontaneous), spontaneous (no gene).
- 1-Pyrroline-5-carboxylate + 2 H+ + NADPH -> NADP+ + L-Proline in the cytosol. Pyrroline-5-carboxylate reductase (EC 1.5.1.2), encoded by k141_132_18.
- 1-Pyrroline-5-carboxylate + 2 H+ + NADH -> NAD+ + L-Proline in the cytosol. Pyrroline-5-carboxylate reductase(nadh) (EC 1.5.1.2, 1.5.99.8), encoded by k141_132_18.
- 2-Oxoglutarate + Ornithine <-> L-Glutamate 5-semialdehyde + L-Glutamate in the cytosol. Ornithine transaminase (EC 2.6.1.13), encoded by k141_115_8.
- ATP + L-Glutamate -> ADP + L-Glutamate 5-phosphate in the cytosol. Glutamate 5-kinase (EC 2.7.2.11), encoded by k141_272_15 or k141_272_16.
- L-Glutamate 5-phosphate + H+ + NADPH -> L-Glutamate 5-semialdehyde + NADP+ + Phosphate in the cytosol. Glutamate-5-semialdehyde dehydrogenase (EC 1.2.1.41), encoded by k141_272_16.
- L-Glutamate 5-phosphate + H+ + NADH -> L-Glutamate 5-semialdehyde + NAD+ + Phosphate in the cytosol. Glutamate 5 semialdehyde dehydrogenase (EC 1.2.1.41), encoded by k141_272_16.
- N2-Acetyl-L-ornithine + H2O -> Acetate + Ornithine in the cytosol. Acetylornithine deacetylase (EC 3.5.1.14, 3.5.1.16), encoded by k141_134_6.
- Carbamoyl phosphate + Ornithine <-> L-Citrulline + H+ + Phosphate in the cytosol. Ornithine carbamoyltransferase (EC 2.1.3.3), encoded by k141_272_17.
- L-Aspartate + ATP + L-Citrulline -> AMP + N(omega)-(L-Arginino)succinate + H+ + Diphosphate in the cytosol. Argininosuccinate synthase (EC 6.3.4.5), encoded by k141_115_11 or k141_272_1.
- N(omega)-(L-Arginino)succinate <-> L-Arginine + Fumarate in the cytosol. Argininosuccinate lyase (EC 4.3.2.1), encoded by k141_272_1.
- L-Arginine + H+ -> Agmatine + CO2 in the cytosol. Arginine decarboxylase (EC 4.1.1.19), encoded by k141_255_84.
- L-Arginine + Pyruvate <-> 2-Oxoarginine + L-Alanine in the cytosol. L Arginine pyruvate transaminase (EC 2.6.1.84), encoded by k141_91_56.
- H2O + L-Prolinylglycine -> Glycine + L-Proline in the cytosol. Aminopeptidase (pro-gly), encoded by k141_122_22 or k141_268_5.
- L-Arginine + H+ -> Agmatine + CO2 in the periplasm. Arginine decarboxylase (EC 4.1.1.19), encoded by k141_255_84.
- 2 ATP + L-Glutamine + H2O + Bicarbonate -> 2 ADP + Carbamoyl phosphate + L-Glutamate + 2 H+ + Phosphate in the cytosol. Carbamoyl-phosphate synthase (glutamine-hydrolysing) (EC 6.3.5.5), encoded by k141_101_12 or k141_101_13 or (k141_101_12 and k141_101_13) or (k141_101_13 and k141_197_9).
- 5-Methylthio-D-ribose + ATP -> 5-Methylthio-5-deoxy-D-ribose 1-phosphate + ADP + H+ in the cytosol. 5-methylthioribose kinase (EC 2.7.1.100), no gene assigned.
- 5-Methylthio-5-deoxy-D-ribose 1-phosphate <-> 5-Methylthio-5-deoxy-D-ribulose 1-phosphate in the cytosol. 5-methylthioribose-1-phosphate isomerase (EC 5.3.1.23), no gene assigned.
- 5-Methylthio-5-deoxy-D-ribulose 1-phosphate -> 2,3-diketo-5-methylthio-1-phosphopentane + H2O in the cytosol. 5-Methylthio-5-deoxy-D-ribulose 1-phosphate dehydratase (EC 4.2.1.109), no gene assigned.
- 2-Oxoglutarate + Putrescine -> 4-Aminobutanal + L-Glutamate in the cytosol. Putrescine Transaminase (EC 2.6.1.29, 2.6.1.82), encoded by k141_115_8.
- 2-Oxoglutarate + L erythro 4 Hydroxyglutamate -> 4 Hydroxy 2 oxoglutarate + L-Glutamate in the cytosol. L erythro 4 Hydroxyglutamate2 oxoglutarate aminotransferase (EC 2.6.1.23), encoded by k141_81_16 or k141_91_56.
- Trans 4 Hydroxy L proline + NAD+ <-> L 1 Pyrroline 3 hydroxy 5 carboxylate + 2 H+ + NADH in the cytosol. Trans-4-Hydroxy-L-proline:NAD+ 5-oxidoreductase Arginine and proline metabolism EC:1.5.1.2 (EC 1.5.1.12), no gene assigned.
- L 1 Pyrroline 3 hydroxy 5 carboxylate + 2 H2O + NAD+ -> L erythro 4 Hydroxyglutamate + H+ + NADH in the cytosol. L-1-pyrroline-3-hydroxy-5-carboxylate dehydrogenase (EC 1.2.1.88, 1.5.1.12), no gene assigned.
- L 1 Pyrroline 3 hydroxy 5 carboxylate + NADH + 2 H+ -> Trans 4 Hydroxy L proline + NAD+ in the cytosol. PY5CCR, encoded by k141_132_18.
- L 1 Pyrroline 3 hydroxy 5 carboxylate + NADPH + 2 H+ -> Trans 4 Hydroxy L proline + NADP+ in the cytosol. PY5CCR2, encoded by k141_132_18.

Genes: k141_110_24, k141_115_8, k141_255_83, k141_81_13, k141_134_6, k141_115_10, k141_122_22, k141_268_5, k141_255_84, k141_272_1, k141_115_11, k141_91_56, k141_101_12, k141_101_13, k141_197_9, k141_81_16, k141_272_16, k141_272_15, k141_272_17, k141_132_18